One subsystem of EMBL GEMs Roseburia faecis 2789STDY5608863, a genome-scale metabolic model of Roseburia faecis 2789STDY5608863: 7 reactions and 7 genes.
The model file names no subsystems; reactions are grouped by the subsystem or pathway that their identifiers have in BiGG, VMH, KEGG or MetaCyc, so a group may be only a fragment of its pathway.

- L-Alanine ⇌ D-Alanine in the cytosol. Alanine racemase (EC 5.1.1.1), encoded by WP_055261306.1.
- 2-Oxoglutarate + L-Alanine ⇌ L-Glutamate + Pyruvate in the cytosol. L-alanine transaminase (EC 2.6.1.2), encoded by WP_022044830.1.
- 2-Oxoglutarate + L-Aspartate ⇌ L-Glutamate + Oxaloacetate in the cytosol. Aspartate transaminase (EC 2.6.1.1), encoded by pdxR.
- 4-Phospho-L-aspartate + H+ + Nicotinamide adenine dinucleotide phosphate - reduced → L-Aspartate 4-semialdehyde + Nicotinamide adenine dinucleotide phosphate + Phosphate in the cytosol. Aspartate semialdehyde dehydrogenase  irreversible (EC 1.2.1.11), encoded by WP_055261371.1.
- L-Aspartate + ATP + Ammonium → AMP + L-Asparagine + H+ + Diphosphate in the cytosol. Asparagine synthetase (EC 6.3.1.1), encoded by asnA.
- L-Aspartate + H2O + O2 → Hydrogen peroxide + Ammonium + Oxaloacetate in the cytosol. L-aspartate oxidase (EC 1.4.3.2), encoded by WP_082424054.1.
- L-Aspartate → Fumarate + Ammonium in the cytosol. L-aspartase (EC 4.3.1.1), encoded by WP_055260895.1.

Subsystem: Alanine and Aspartate Metabolism